Pathway: Microbial metabolism in diverse environments - Rhodopseudomonas palustris CGA009 (part 3 of 3)
KEGG pathway rpa01120
Organism: Rhodopseudomonas palustris CGA009 (Prokaryotes > Bacteria > Alphaproteobacteria > Rhodopseudomonas)
Projected from a reference pathway through KEGG orthologs, so not all of it need apply to this organism.

Further reactions:
4-Methoxybenzoate <=> 4-Hydroxybenzoate. 4-Methoxybenzoate + Reduced acceptor + Oxygen <=> 4-Hydroxybenzoate + Formaldehyde + Acceptor + H2O (R01306, EC 1.14.99.15). Catalysed by 4-methoxybenzoate monooxygenase (O-demethylating): TX73_009625.
Benzoyl phosphate <=> Benzoate. Benzoyl phosphate + H2O <=> Benzoate + Orthophosphate (R01421, EC 3.6.1.7). Catalysed by acylphosphatase: TX73_016410.
Pyridoxamine <=> Pyridoxal. Pyridoxamine + H2O + Oxygen <=> Pyridoxal + Ammonia + Hydrogen peroxide (R01710, EC 1.4.3.5). Catalysed by pyridoxamine 5'-phosphate oxidase: pdxH (TX73_006145).
Pyridoxine <=> Pyridoxal. Pyridoxine + Oxygen <=> Pyridoxal + Hydrogen peroxide (R01711, EC 1.4.3.5). Catalysed by pyridoxamine 5'-phosphate oxidase: pdxH.
L-Homoserine <=> O-Phospho-L-homoserine. ATP + L-Homoserine <=> ADP + O-Phospho-L-homoserine (R01771, EC 2.7.1.39). Catalysed by homoserine kinase type II: TX73_022120.
O-Phospho-L-homoserine <=> L-Threonine. O-Phospho-L-homoserine + H2O <=> L-Threonine + Orthophosphate (R01466, EC 4.2.3.1). Catalysed by threonine synthase: thrC (TX73_004325).
L-Threonine <=> Glycine. L-Threonine <=> Glycine + Acetaldehyde (R00751, EC 4.1.2.48). Catalysed by threonine aldolase: TX73_008155, TX73_012225.
L-Homoserine <=> L-Aspartate 4-semialdehyde. L-Homoserine + NAD+ <=> L-Aspartate 4-semialdehyde + NADH + H+ (R01773, EC 1.1.1.3). Catalysed by homoserine dehydrogenase: TX73_012940.
L-Homoserine <=> L-Aspartate 4-semialdehyde. L-Homoserine + NADP+ <=> L-Aspartate 4-semialdehyde + NADPH + H+ (R01775, EC 1.1.1.3). Catalysed by homoserine dehydrogenase: TX73_012940.
L-Homoserine <=> O-Succinyl-L-homoserine. Succinyl-CoA + L-Homoserine <=> CoA + O-Succinyl-L-homoserine (R01777, EC 2.3.1.46). Catalysed by homoserine O-acetyltransferase/O-succinyltransferase: TX73_023025; homoserine O-succinyltransferase/O-acetyltransferase: TX73_023840.
2-Dehydro-3-deoxy-L-rhamnonate <=> 2,4-Diketo-3-deoxy-L-fuconate. 2-Dehydro-3-deoxy-L-rhamnonate + NAD+ <=> 2,4-Diketo-3-deoxy-L-fuconate + NADH + H+ (R11339, EC 1.1.1.401). Catalysed by 2-dehydro-3-deoxy-L-rhamnonate dehydrogenase (NAD+): TX73_017980.
2,4-Diketo-3-deoxy-L-fuconate <=> (S)-Lactate. 2,4-Diketo-3-deoxy-L-fuconate + H2O <=> (S)-Lactate + Pyruvate (R10691, EC 3.7.1.26). Catalysed by 2,4-didehydro-3-deoxy-L-rhamnonate hydrolase: TX73_022935.
epsilon-Caprolactone <=> 6-Hydroxyhexanoic acid. epsilon-Caprolactone + H2O <=> 6-Hydroxyhexanoic acid (R03751, EC 3.1.1.17). Catalysed by gluconolactonase: TX73_018780.
N-Succinyl-LL-2,6-diaminoheptanedioate <=> LL-2,6-Diaminoheptanedioate. N-Succinyl-LL-2,6-diaminoheptanedioate + H2O <=> Succinate + LL-2,6-Diaminoheptanedioate (R02734, EC 3.5.1.18). Catalysed by succinyl-diaminopimelate desuccinylase: dapE (TX73_003230).
LL-2,6-Diaminoheptanedioate <=> meso-2,6-Diaminoheptanedioate (R02735, EC 5.1.1.7). Catalysed by diaminopimelate epimerase: dapF (TX73_001300).
meso-2,6-Diaminoheptanedioate <=> L-Lysine. meso-2,6-Diaminoheptanedioate <=> L-Lysine + CO2 (R00451, EC 4.1.1.20). Catalysed by diaminopimelate decarboxylase: lysA (TX73_024635).
Vanillate <=> 3,4-Dihydroxybenzoate. Vanillate + Oxygen + NADH + H+ <=> 3,4-Dihydroxybenzoate + NAD+ + H2O + Formaldehyde (R05274, EC 1.14.13.82). Catalysed by vanillate monooxygenase: TX73_018755; vanillate monooxygenase ferredoxin subunit: TX73_018765.
2-Carboxy-2,5-dihydro-5-oxofuran-2-acetate <=> 2-Oxo-2,3-dihydrofuran-5-acetate. 2-Carboxy-2,5-dihydro-5-oxofuran-2-acetate <=> 2-Oxo-2,3-dihydrofuran-5-acetate + CO2 (R03470, EC 4.1.1.44). Catalysed by 4-carboxymuconolactone decarboxylase: TX73_024630, TX73_024945.
Geranoyl-CoA <=> 3-(4-Methylpent-3-en-1-yl)pent-2-enedioyl-CoA. ATP + Geranoyl-CoA + HCO3- <=> ADP + Orthophosphate + 3-(4-Methylpent-3-en-1-yl)pent-2-enedioyl-CoA (R03494, EC 6.4.1.5). Catalysed by geranyl-CoA carboxylase alpha subunit: TX73_011060; geranyl-CoA carboxylase beta subunit: TX73_011055.
3-Hydroxy-3-(4-methylpent-3-en-1-yl)glutaryl-CoA <=> 7-Methyl-3-oxo-6-octenoyl-CoA. 3-Hydroxy-3-(4-methylpent-3-en-1-yl)glutaryl-CoA <=> 7-Methyl-3-oxo-6-octenoyl-CoA + Acetate (R08090, EC 4.1.3.4). Catalysed by hydroxymethylglutaryl-CoA lyase: TX73_013125.
7-Methyl-3-oxo-6-octenoyl-CoA <=> 5-Methylhex-4-enoyl-CoA + Acetyl-CoA. 7-Methyl-3-oxo-6-octenoyl-CoA + CoA <=> 5-Methylhex-4-enoyl-CoA + Acetyl-CoA (R08091, EC 2.3.1.16). Catalysed by acetyl-CoA acyltransferase: TX73_008765, TX73_019245.
(2E)-5-Methylhexa-2,4-dienoyl-CoA <=> 3-Hydroxy-5-methylhex-4-enoyl-CoA. (2E)-5-Methylhexa-2,4-dienoyl-CoA + H2O <=> 3-Hydroxy-5-methylhex-4-enoyl-CoA (R08093, EC 4.2.1.17). Catalysed by enoyl-CoA hydratase: TX73_009315; 3-hydroxyacyl-CoA dehydrogenase / enoyl-CoA hydratase / 3-hydroxybutyryl-CoA epimerase: TX73_004220.
3-Hydroxy-5-methylhex-4-enoyl-CoA <=> 5-Methyl-3-oxo-4-hexenoyl-CoA. 3-Hydroxy-5-methylhex-4-enoyl-CoA + NAD+ <=> 5-Methyl-3-oxo-4-hexenoyl-CoA + NADH + H+ (R08094, EC 1.1.1.35). Catalysed by 3-hydroxyacyl-CoA dehydrogenase / enoyl-CoA hydratase / 3-hydroxybutyryl-CoA epimerase: TX73_004220.
5-Methyl-3-oxo-4-hexenoyl-CoA <=> 3-Methylcrotonyl-CoA. 5-Methyl-3-oxo-4-hexenoyl-CoA + CoA <=> 3-Methylcrotonyl-CoA + Acetyl-CoA (R08095, EC 2.3.1.16). Catalysed by acetyl-CoA acyltransferase: TX73_008765, TX73_019245.
4-Hydroxyphenylglyoxylate <=> 4-Hydroxybenzaldehyde. 4-Hydroxyphenylglyoxylate <=> 4-Hydroxybenzaldehyde + CO2 (R02672, EC 4.1.1.7). Catalysed by benzoylformate decarboxylase: mdlC (TX73_008265).
2-Chloromaleylacetate <=> 2-Maleylacetate. 2-Chloromaleylacetate + NADH <=> 2-Maleylacetate + NAD+ + Cl- (R05355, EC 1.3.1.32). Catalysed by maleylacetate reductase: TX73_025060.
O-Phospho-L-serine <=> 3-Phosphonooxypyruvate. O-Phospho-L-serine + 2-Oxoglutarate <=> 3-Phosphonooxypyruvate + L-Glutamate (R04173, EC 2.6.1.52). Catalysed by phosphoserine aminotransferase: TX73_022330.
2,3,4,5-Tetrahydrodipicolinate <=> (2S,4S)-4-Hydroxy-2,3,4,5-tetrahydrodipicolinate. 2,3,4,5-Tetrahydrodipicolinate + NAD+ + H2O <=> (2S,4S)-4-Hydroxy-2,3,4,5-tetrahydrodipicolinate + NADH + H+ (R04198, EC 1.17.1.8). Catalysed by 4-hydroxy-tetrahydrodipicolinate reductase: dapB (TX73_001760).
2,3,4,5-Tetrahydrodipicolinate <=> (2S,4S)-4-Hydroxy-2,3,4,5-tetrahydrodipicolinate. 2,3,4,5-Tetrahydrodipicolinate + NADP+ + H2O <=> (2S,4S)-4-Hydroxy-2,3,4,5-tetrahydrodipicolinate + NADPH + H+ (R04199, EC 1.17.1.8). Catalysed by 4-hydroxy-tetrahydrodipicolinate reductase: dapB.
Protoanemonin <=> cis-Acetylacrylate. Protoanemonin + H2O <=> cis-Acetylacrylate (R05510, EC 3.1.1.45). Catalysed by carboxymethylenebutenolidase: TX73_006130, TX73_025110.
2-Hydroxy-2-hydropyrone-4,6-dicarboxylate <=> 2-Pyrone-4,6-dicarboxylate. 2-Hydroxy-2-hydropyrone-4,6-dicarboxylate + NAD+ <=> 2-Pyrone-4,6-dicarboxylate + NADH + H+ (R04278, EC 1.1.1.312). Catalysed by 2-hydroxy-4-carboxymuconate semialdehyde hemiacetal dehydrogenase: TX73_024435.
2-Pyrone-4,6-dicarboxylate <=> (1E)-4-Oxobut-1-ene-1,2,4-tricarboxylate. 2-Pyrone-4,6-dicarboxylate + H2O <=> (1E)-4-Oxobut-1-ene-1,2,4-tricarboxylate (R04277, EC 3.1.1.57). Catalysed by 2-pyrone-4,6-dicarboxylate lactonase: TX73_024420.
2-Hydroxy-2-hydropyrone-4,6-dicarboxylate <=> 2-Pyrone-4,6-dicarboxylate. 2-Hydroxy-2-hydropyrone-4,6-dicarboxylate + NADP+ <=> 2-Pyrone-4,6-dicarboxylate + NADPH + H+ (R04279, EC 1.1.1.312). Catalysed by 2-hydroxy-4-carboxymuconate semialdehyde hemiacetal dehydrogenase: TX73_024435.
2-Bromomaleylacetate <=> 2-Maleylacetate. 2-Bromomaleylacetate + NADH + H+ <=> 2-Maleylacetate + NAD+ + Bromide (R07781, EC 1.3.1.32). Catalysed by maleylacetate reductase: TX73_025060.
2,3,4,5-Tetrahydrodipicolinate <=> N-Succinyl-2-L-amino-6-oxoheptanedioate. Succinyl-CoA + 2,3,4,5-Tetrahydrodipicolinate + H2O <=> CoA + N-Succinyl-2-L-amino-6-oxoheptanedioate (R04365, EC 2.3.1.117). Catalysed by 2,3,4,5-tetrahydropyridine-2,6-dicarboxylate N-succinyltransferase: dapD (TX73_003240).
N-Succinyl-LL-2,6-diaminoheptanedioate <=> N-Succinyl-2-L-amino-6-oxoheptanedioate. N-Succinyl-LL-2,6-diaminoheptanedioate + 2-Oxoglutarate <=> N-Succinyl-2-L-amino-6-oxoheptanedioate + L-Glutamate (R04475, EC 2.6.1.17). Catalysed by acetylornithine/N-succinyldiaminopimelate aminotransferase: TX73_024810; N-succinyldiaminopimelate aminotransferase: TX73_010375.
4-Carboxy-4-hydroxy-2-oxoadipate <=> (1E,3E)-4-Hydroxybuta-1,3-diene-1,2,4-tricarboxylate. 4-Carboxy-4-hydroxy-2-oxoadipate <=> (1E)-4-Oxobut-1-ene-1,2,4-tricarboxylate + H2O (R04478, EC 4.2.1.83). Catalysed by 4-oxalmesaconate hydratase: TX73_024405.
(1E,3E)-4-Hydroxybuta-1,3-diene-1,2,4-tricarboxylate <=> (1E)-4-Oxobut-1-ene-1,2,4-tricarboxylate. (1E)-4-Oxobut-1-ene-1,2,4-tricarboxylate <=> (1E,3E)-4-Hydroxybuta-1,3-diene-1,2,4-tricarboxylate (R07839, EC 5.3.2.8). Catalysed by 4-oxalomesaconate tautomerase: TX73_024400.
cis-4-Carboxymethylenebut-2-en-4-olide <=> 2-Maleylacetate. cis-4-Carboxymethylenebut-2-en-4-olide + H2O <=> 2-Maleylacetate (R03893, EC 3.1.1.45). Catalysed by carboxymethylenebutenolidase: TX73_006130, TX73_025110.
Chloroacetaldehyde <=> Chloroacetic acid. Chloroacetaldehyde + NAD+ + H2O <=> Chloroacetic acid + NADH + H+ (R05286, EC 1.2.1.3). Catalysed by aldehyde dehydrogenase (NAD+): TX73_011105.
Chloroacetic acid <=> Glycolate. Chloroacetic acid + H2O <=> Glycolate + Hydrochloric acid (R05287, EC 3.8.1.2, 3.8.1.3). Catalysed by 2-haloacid dehalogenase: TX73_012955, TX73_021765; haloacetate dehalogenase: TX73_005970.
trans-3-Chloro-2-propene-1-ol <=> trans-3-Chloroallyl aldehyde. trans-3-Chloro-2-propene-1-ol + NAD+ <=> trans-3-Chloroallyl aldehyde + NADH + H+ (R05233, EC 1.1.1.1). Catalysed by alcohol dehydrogenase: TX73_010400; S-(hydroxymethyl)glutathione dehydrogenase / alcohol dehydrogenase: TX73_010080; alcohol dehydrogenase, propanol-preferring: TX73_001945, TX73_015865, TX73_018940; alcohol dehydrogenase: yiaY.
trans-3-Chloroallyl aldehyde <=> trans-3-Chloroacrylic acid. trans-3-Chloroallyl aldehyde + H2O <=> trans-3-Chloroacrylic acid + 2 H+ (R05237, EC 1.2.1.3). Catalysed by aldehyde dehydrogenase (NAD+): TX73_011105.
cis-3-Chloro-2-propene-1-ol <=> cis-3-Chloroallyl aldehyde. cis-3-Chloro-2-propene-1-ol + NAD+ <=> cis-3-Chloroallyl aldehyde + NADH + H+ (R05234, EC 1.1.1.1). Catalysed by alcohol dehydrogenase: TX73_010400; S-(hydroxymethyl)glutathione dehydrogenase / alcohol dehydrogenase: TX73_010080; alcohol dehydrogenase, propanol-preferring: TX73_001945, TX73_015865, TX73_018940; alcohol dehydrogenase: yiaY.
cis-3-Chloroallyl aldehyde <=> cis-3-Chloroacrylic acid. cis-3-Chloroallyl aldehyde + H2O <=> cis-3-Chloroacrylic acid + 2 H+ (R05238, EC 1.2.1.3). Catalysed by aldehyde dehydrogenase (NAD+): TX73_011105.
Benzoylacetyl-CoA <=> Benzoyl-CoA. Benzoylacetyl-CoA + CoA <=> Benzoyl-CoA + Acetyl-CoA (R05506, EC 2.3.1.16). Catalysed by acetyl-CoA acyltransferase: TX73_008765, TX73_019245.
3-(3-Hydroxyphenyl)propanoic acid <=> 3-(2,3-Dihydroxyphenyl)propanoate. 3-(3-Hydroxyphenyl)propanoic acid + Oxygen + NADH + H+ <=> 3-(2,3-Dihydroxyphenyl)propanoate + H2O + NAD+ (R06786, EC 1.14.13.127). Catalysed by 3-(3-hydroxy-phenyl)propionate hydroxylase: TX73_024300.
Phenylpropanoate <=> cis-3-(Carboxy-ethyl)-3,5-cyclo-hexadiene-1,2-diol. Phenylpropanoate + Oxygen + NADH + H+ <=> cis-3-(Carboxy-ethyl)-3,5-cyclo-hexadiene-1,2-diol + NAD+ (R06782, EC 1.14.12.19). Catalysed by 3-phenylpropionate/trans-cinnamate dioxygenase ferredoxin reductase component: TX73_019580.
cis-2-Chloro-4-carboxymethylenebut-2-en-1,4-olide <=> 2-Chloromaleylacetate. cis-2-Chloro-4-carboxymethylenebut-2-en-1,4-olide + H2O <=> 2-Chloromaleylacetate (R05511, EC 3.1.1.45). Catalysed by carboxymethylenebutenolidase: TX73_006130, TX73_025110.
trans-4-Carboxymethylenebut-2-en-4-olide <=> 2-Maleylacetate. trans-4-Carboxymethylenebut-2-en-4-olide + H2O <=> 2-Maleylacetate (R06838, EC 3.1.1.45). Catalysed by carboxymethylenebutenolidase: TX73_006130, TX73_025110.
1-Carboxybiuret <=> Urea-1,3-dicarboxylate. 1-Carboxybiuret + H2O <=> Urea-1,3-dicarboxylate + Ammonia (R12333, EC 3.5.1.131). Catalysed by 1-carboxybiuret hydrolase: TX73_007545.
Urea-1-carboxylate <=> CO2. Urea-1-carboxylate + H2O <=> 2 CO2 + 2 Ammonia (R00005, EC 3.5.1.54). Catalysed by allophanate hydrolase: atzF (TX73_007205), atzF (TX73_007530).
Biuret <=> Urea-1-carboxylate. Biuret + H2O <=> Urea-1-carboxylate + Ammonia (R05563, EC 3.5.1.84). Catalysed by biuret amidohydrolase: TX73_013670.
Ferulate <=> Feruloyl-CoA. Ferulate + CoA + ATP <=> Feruloyl-CoA + Products of ATP breakdown (R05744, EC 6.2.1.34). Catalysed by trans-feruloyl-CoA synthase: TX73_003840, TX73_008785, TX73_009190.
N-Cyclohexylformamide <=> Cyclohexyl isocyanide. N-Cyclohexylformamide <=> Cyclohexyl isocyanide + H2O (R05771, EC 4.2.1.103). Catalysed by cyclohexyl-isocyanide hydratase: TX73_012530.
2,5-Dichloro-carboxymethylenebut-2-en-4-olide <=> 2,5-Dichloro-4-oxohex-2-enedioate. 2,5-Dichloro-carboxymethylenebut-2-en-4-olide + H2O <=> 2,5-Dichloro-4-oxohex-2-enedioate (R06835, EC 3.1.1.45). Catalysed by carboxymethylenebutenolidase: TX73_006130, TX73_025110.
2,5-Dichloro-4-oxohex-2-enedioate <=> 2-Chloro-3-oxoadipate. 2,5-Dichloro-4-oxohex-2-enedioate + 2 NADH + 2 H+ <=> 2-Chloro-3-oxoadipate + Hydrochloric acid + 2 NAD+ (R06848, EC 1.3.1.32). Catalysed by maleylacetate reductase: TX73_025060.
1-Hydroxymethylnaphthalene <=> 1-Naphthaldehyde. 1-Hydroxymethylnaphthalene + NAD+ <=> 1-Naphthaldehyde + NADH + H+ (R06917, EC 1.1.1.1). Catalysed by alcohol dehydrogenase: TX73_010400; S-(hydroxymethyl)glutathione dehydrogenase / alcohol dehydrogenase: TX73_010080; alcohol dehydrogenase, propanol-preferring: TX73_001945, TX73_015865, TX73_018940; alcohol dehydrogenase: yiaY.
(2-Naphthyl)methanol <=> 2-Naphthaldehyde. (2-Naphthyl)methanol + NAD+ <=> 2-Naphthaldehyde + NADH + H+ (R06927, EC 1.1.1.1). Catalysed by alcohol dehydrogenase: TX73_010400; S-(hydroxymethyl)glutathione dehydrogenase / alcohol dehydrogenase: TX73_010080; alcohol dehydrogenase, propanol-preferring: TX73_001945, TX73_015865, TX73_018940; alcohol dehydrogenase: yiaY.
Phenylacetonitrile <=> 2-Phenylacetamide. Phenylacetonitrile + H2O <=> 2-Phenylacetamide (R07854, EC 4.2.1.84). Catalysed by nitrile hydratase subunit alpha: nthA; nitrile hydratase subunit beta: nthB.
2-Phenylacetamide <=> Phenylacetic acid. 2-Phenylacetamide + H2O <=> Phenylacetic acid + Ammonia (R02540, EC 3.5.1.4). Catalysed by amidase: TX73_008750, TX73_008920, TX73_017805, TX73_018805.
Phenylacetonitrile <=> Phenylacetic acid. Phenylacetonitrile + 2 H2O <=> Phenylacetic acid + Ammonia (R07855, EC 3.5.5.1). Catalysed by nitrilase: TX73_008030, TX73_021595.
alpha-Oxo-benzeneacetic acid <=> Benzaldehyde. alpha-Oxo-benzeneacetic acid <=> Benzaldehyde + CO2 (R01764, EC 4.1.1.7). Catalysed by benzoylformate decarboxylase: mdlC.
Bromoxynil <=> 3,5-Dibromo-4-hydroxybenzamide. Bromoxynil + H2O <=> 3,5-Dibromo-4-hydroxybenzamide (R07780, EC 4.2.1.84). Catalysed by nitrile hydratase subunit alpha: nthA; nitrile hydratase subunit beta: nthB.
Benzonitrile <=> Benzoate. Benzonitrile + 2 H2O <=> Benzoate + Ammonia (R05591, EC 3.5.5.1). Catalysed by nitrilase: TX73_008030, TX73_021595.
Benzonitrile <=> Benzamide. Benzonitrile + H2O <=> Benzamide (R05596, EC 4.2.1.84). Catalysed by nitrile hydratase subunit alpha: nthA; nitrile hydratase subunit beta: nthB.
Benzamide <=> Benzoate. Benzamide + H2O <=> Benzoate + Ammonia (R05590, EC 3.5.1.4). Catalysed by amidase: TX73_008750, TX73_008920, TX73_017805, TX73_018805.
Trinitrotoluene <=> 4-Hydroxylamino-2,6-dinitrotoluene. Trinitrotoluene + 2 NADPH + 2 H+ <=> 4-Hydroxylamino-2,6-dinitrotoluene + 2 NADP+ + H2O (R08014, EC 1.-.-.-). Catalysed by N-ethylmaleimide reductase: TX73_022825.
2,4-Diamino-6-nitrotoluene <=> 2,4-Diamino-6-hydroxylaminotoluene (R08034, EC 1.12.99.6). Catalysed by hydrogenase large subunit: TX73_004960; hydrogenase small subunit: TX73_004955; uptake hydrogenase small subunit: TX73_004945.
Trinitrotoluene <=> 4-Hydroxylamino-2,6-dinitrotoluene. Trinitrotoluene + 2 NADH + 2 H+ <=> 4-Hydroxylamino-2,6-dinitrotoluene + 2 NAD+ + H2O (R08017, EC 1.-.-.-). Catalysed by N-ethylmaleimide reductase: TX73_022825.
Trinitrotoluene <=> 2-Hydroxylamino-4,6-dinitrotoluene. Trinitrotoluene + 2 NADH + 2 H+ <=> 2-Hydroxylamino-4,6-dinitrotoluene + 2 NAD+ + H2O (R08042, EC 1.-.-.-). Catalysed by N-ethylmaleimide reductase: TX73_022825.
Links (R)-(+)-Citronellal and Citronellate. (R)-(+)-Citronellal + NAD+ + H2O <=> Citronellate + NADH + H+ (R08087, EC 1.2.1.-). Catalysed by citronellol/citronellal dehydrogenase: TX73_000125.
Citronellyl-CoA <=> Geranoyl-CoA. Citronellyl-CoA + Acceptor <=> Geranoyl-CoA + Reduced acceptor (R08089, EC 1.3.99.-). Catalysed by citronellyl-CoA dehydrogenase: TX73_011030.
Links (S)-(-)-Citronellal and Citronellate. (S)-(-)-Citronellal + NAD+ + H2O <=> Citronellate + NADH + H+ (R08096, EC 1.2.1.-). Catalysed by citronellol/citronellal dehydrogenase: TX73_000125.
5-Fluoromuconolactone <=> 2-Maleylacetate. 5-Fluoromuconolactone + H2O <=> 2-Maleylacetate + Hydrofluoric acid (R08120, EC 3.1.1.45). Catalysed by carboxymethylenebutenolidase: TX73_006130, TX73_025110.
4-Fluoromuconolactone <=> 2-Maleylacetate. 4-Fluoromuconolactone + H2O <=> 2-Maleylacetate + Hydrofluoric acid (R08121, EC 3.1.1.45). Catalysed by carboxymethylenebutenolidase: TX73_006130, TX73_025110.
2-Dehydro-3-deoxy-L-fuconate <=> 2,4-Diketo-3-deoxy-L-fuconate. 2-Dehydro-3-deoxy-L-fuconate + NAD+ <=> 2,4-Diketo-3-deoxy-L-fuconate + NADH + H+ (R10690, EC 1.1.1.434). Catalysed by 2-dehydro-3-deoxy-L-fuconate 4-dehydrogenase: TX73_017975.
2,3,5-Trichlorodienelactone <=> 2,3,5-Trichloromaleylacetate. 2,3,5-Trichlorodienelactone + H2O <=> 2,3,5-Trichloromaleylacetate (R09136, EC 3.1.1.45). Catalysed by carboxymethylenebutenolidase: TX73_006130, TX73_025110.
2,3,5-Trichloromaleylacetate <=> 2,4-Dichloro-3-oxoadipate. 2,3,5-Trichloromaleylacetate + 2 NADH + 2 H+ <=> 2,4-Dichloro-3-oxoadipate + 2 NAD+ + Hydrochloric acid (R09137, EC 1.3.1.32). Catalysed by maleylacetate reductase: TX73_025060.
2,3,5-Trichloromaleylacetate <=> 2,4-Dichloro-3-oxoadipate. 2,3,5-Trichloromaleylacetate + 2 NADPH + 2 H+ <=> 2,4-Dichloro-3-oxoadipate + 2 NADP+ + Hydrochloric acid (R09138, EC 1.3.1.32). Catalysed by maleylacetate reductase: TX73_025060.
3-Chloro-2-methyldienelactone <=> 3-Chloro-2-methylmaleylacetate. 3-Chloro-2-methyldienelactone + H2O <=> 3-Chloro-2-methylmaleylacetate (R09220, EC 3.1.1.45). Catalysed by carboxymethylenebutenolidase: TX73_006130, TX73_025110.
2-Chloro-5-methyl-cis-dienelactone <=> 2-Chloro-5-methylmaleylacetate. 2-Chloro-5-methyl-cis-dienelactone + H2O <=> 2-Chloro-5-methylmaleylacetate (R09222, EC 3.1.1.45). Catalysed by carboxymethylenebutenolidase: TX73_006130, TX73_025110.
2-Chloro-5-methylmaleylacetate <=> 5-Methylmaleylacetate. 2-Chloro-5-methylmaleylacetate + NADH + H+ <=> 5-Methylmaleylacetate + NAD+ + Hydrochloric acid (R09223, EC 1.3.1.32). Catalysed by maleylacetate reductase: TX73_025060.
5-Methylmaleylacetate <=> 2-Methyl-3-oxoadipate. 5-Methylmaleylacetate + NADH + H+ <=> 2-Methyl-3-oxoadipate + NAD+ (R09224, EC 1.3.1.32). Catalysed by maleylacetate reductase: TX73_025060.
3-O-Methylgallate <=> 2-Pyrone-4,6-dicarboxylate. 3-O-Methylgallate + Oxygen <=> 2-Pyrone-4,6-dicarboxylate + Methanol (R04280, EC 1.13.11.8). Catalysed by protocatechuate 4,5-dioxygenase, alpha chain: TX73_005175, ligA; protocatechuate 4,5-dioxygenase, beta chain: TX73_005180, TX73_024430.
Gallate <=> (1E)-4-Oxobut-1-ene-1,2,4-tricarboxylate. Gallate + Oxygen <=> (1E)-4-Oxobut-1-ene-1,2,4-tricarboxylate (R09565, EC 1.13.11.8). Catalysed by protocatechuate 4,5-dioxygenase, alpha chain: TX73_005175, ligA; protocatechuate 4,5-dioxygenase, beta chain: TX73_005180, TX73_024430.
3-O-Methylgallate <=> 4-Carboxy-2-hydroxy-6-methoxy-6-oxohexa-2,4-dienoate. 3-O-Methylgallate + Oxygen <=> 4-Carboxy-2-hydroxy-6-methoxy-6-oxohexa-2,4-dienoate (R09272, EC 1.13.11.8). Catalysed by protocatechuate 4,5-dioxygenase, alpha chain: TX73_005175, ligA; protocatechuate 4,5-dioxygenase, beta chain: TX73_005180, TX73_024430.
Links beta-Citronellol and (R)-(+)-Citronellal. beta-Citronellol + NAD+ <=> (R)-(+)-Citronellal + NADH + H+ (R10125, EC 1.1.1.-). Catalysed by citronellol/citronellal dehydrogenase: TX73_000125.
Links (-)-Citronellol and (S)-(-)-Citronellal. (-)-Citronellol + NAD+ <=> (S)-(-)-Citronellal + NADH + H+ (R10126, EC 1.1.1.-). Catalysed by citronellol/citronellal dehydrogenase: TX73_000125.
Methanesulfonic acid <=> Sulfite. Methanesulfonic acid + Reduced FMN + Oxygen <=> FMN + Sulfite + H2O + Formaldehyde (R10206, EC 1.14.14.34, 1.14.14.5). Catalysed by alkanesulfonate monooxygenase: ssuD (TX73_013525).
3,24-Dioxocholest-4-en-26-oyl-CoA <=> 3-Oxochol-4-en-24-oyl-CoA. 3,24-Dioxocholest-4-en-26-oyl-CoA + CoA <=> 3-Oxochol-4-en-24-oyl-CoA + Propanoyl-CoA (R13467, EC 2.3.1.16). Catalysed by acetyl-CoA acyltransferase: TX73_008765, TX73_019245.
3,22-Dioxochol-4-en-24-oyl-CoA <=> 3-Oxopregnene-20-carboxyl-CoA. 3,22-Dioxochol-4-en-24-oyl-CoA + CoA <=> 3-Oxopregnene-20-carboxyl-CoA + Acetyl-CoA (R13471, EC 2.3.1.16). Catalysed by acetyl-CoA acyltransferase: TX73_008765, TX73_019245.
3-[(3aS,4S,5R,7aS)-5-Hydroxy-7a-methyl-1-oxooctahydro-1H-inden-4-yl]-3-oxopropanoyl-CoA <=> (3aS,4S,5R,7aS)-5-Hydroxy-7a-methyl-1-oxooctahydro-1H-indene-4-carboxyl-CoA + Acetyl-CoA. 3-[(3aS,4S,5R,7aS)-5-Hydroxy-7a-methyl-1-oxooctahydro-1H-inden-4-yl]-3-oxopropanoyl-CoA + CoA <=> (3aS,4S,5R,7aS)-5-Hydroxy-7a-methyl-1-oxooctahydro-1H-indene-4-carboxyl-CoA + Acetyl-CoA (R13479, EC 2.3.1.16). Catalysed by acetyl-CoA acyltransferase: TX73_008765, TX73_019245.
9-Carboxy-6-methyl-3,7-dioxononanoyl-CoA <=> 7-Carboxy-4-methyl-5-oxoheptanoyl-CoA. 9-Carboxy-6-methyl-3,7-dioxononanoyl-CoA + CoA <=> 7-Carboxy-4-methyl-5-oxoheptanoyl-CoA + Acetyl-CoA (R13483, EC 2.3.1.16). Catalysed by acetyl-CoA acyltransferase: TX73_008765, TX73_019245.
Guanidine <=> Carboxyguanidine. ATP + Guanidine + HCO3- <=> ADP + Orthophosphate + Carboxyguanidine (R13626, EC 6.3.4.26). Catalysed by urea/guanidine carboxylase: uca (TX73_007210).
Carboxyguanidine <=> Urea-1-carboxylate. Carboxyguanidine + H2O <=> Urea-1-carboxylate + Ammonia (R13628, EC 3.5.1.140). Catalysed by carboxyguanidine deiminase: TX73_007220; carboxyguanidine deiminase: TX73_007215.

Other genes on the map:
TX73_024270: CaiB/BaiF CoA-transferase family protein [K01796; EC 5.1.99.4]
TX73_009630: 2Fe-2S iron-sulfur cluster-binding protein [K04755]
TX73_020495: 2Fe-2S iron-sulfur cluster-binding protein [K04755]
TX73_006355: enoyl-CoA hydratase [K28232; EC 4.2.1.-]

Modules complete in this genome:
Pentose phosphate pathway (Pentose phosphate cycle) (M00004)
Pentose phosphate pathway, oxidative phase, glucose-6P => ribulose-5P (M00006)
Pentose phosphate pathway, non-oxidative phase, fructose-6P => ribose-5P (M00007)
Assimilatory sulfate reduction, sulfate => H2S (M00176)
Benzoate degradation, cyclohexanecarboxylic acid =>pimeloyl-CoA (M00540)
Sulfur oxidation, SOX system, thiosulfate => sulfate (M00595)
Phosphate acetyltransferase-acetate kinase pathway, acetyl-CoA => acetate (M00579)
CAM (Crassulacean acid metabolism), dark (M00168)
Reductive pentose phosphate cycle (Calvin cycle) (M00165)
CAM (Crassulacean acid metabolism), light (M00169)
Nitrogen fixation, nitrogen => ammonia (M00175)

Related pathways:
Glycolysis / Gluconeogenesis; Citrate cycle (TCA cycle); Pentose phosphate pathway; Fructose and mannose metabolism; Ascorbate and aldarate metabolism; Purine metabolism; Glycine, serine and threonine metabolism; Lysine biosynthesis; Lysine degradation; Tyrosine metabolism; Phenylalanine metabolism; Chlorocyclohexane and chlorobenzene degradation; Benzoate degradation; Fluorobenzoate degradation; Phosphonate and phosphinate metabolism; Inositol phosphate metabolism; Pyruvate metabolism; Toluene degradation; Chloroalkane and chloroalkene degradation; Naphthalene degradation; Aminobenzoate degradation; Glyoxylate and dicarboxylate metabolism; Nitrotoluene degradation; Styrene degradation; Methane metabolism; Carbon fixation by Calvin cycle; Other carbon fixation pathways; Vitamin B6 metabolism; Nicotinate and nicotinamide metabolism; Atrazine degradation; Pinene, camphor and geraniol degradation; Nitrogen metabolism; Sulfur metabolism; Caprolactam degradation
